Selenocompound metabolism - Chryseobacterium sp. C-71
KEGG pathway ctur00450
Organism: Chryseobacterium sp. C-71 (Prokaryotes > Bacteria > Bacteroidota > Chryseobacterium)
Derived from the reference map by orthology, which does not show that the pathway is active here.
Class: Metabolism > Metabolism of other amino acids

[Reactions]
  L-Selenocysteine => L-Alanine + Hydrogen selenide. L-Selenocysteine + Reduced acceptor <=> Hydrogen selenide + L-Alanine + Acceptor (R03599, EC 4.4.1.16). Catalysed by cysteine desulfurase / selenocysteine lyase: LNP04_12070, LNP04_02640.
  Selenate => Adenylyl selenate. ATP + Selenate <=> Diphosphate + Adenylyl selenate (R04929, EC 2.7.7.4). Catalysed by sulfate adenylyltransferase subunit 1: LNP04_19095; sulfate adenylyltransferase subunit 2: cysD (LNP04_19090).
  Se-Methyl-L-selenocysteine => Methaneselenol. Se-Methyl-L-selenocysteine + H2O <=> Pyruvate + Ammonia + Methaneselenol (R09366, EC 4.4.1.1). Catalysed by cystathionine gamma-lyase: LNP04_05850.
  Selenohomocysteine => L-Selenomethionine. Selenohomocysteine + 5-Methyltetrahydropteroyltri-L-glutamate <=> L-Selenomethionine + Tetrahydropteroyltri-L-glutamate (R09365, EC 2.1.1.13). Catalysed by 5-methyltetrahydrofolate--homocysteine methyltransferase: metH (LNP04_13795), LNP04_13790.
  L-Selenomethionine => Methaneselenol. L-Selenomethionine + H2O <=> Methaneselenol + Ammonia + 2-Oxobutanoate (R04770, EC 4.4.1.1, 4.4.1.11). Catalysed by cystathionine gamma-lyase: LNP04_05850; methionine-gamma-lyase: LNP04_18730.
  L-Selenomethionine => Selenomethionyl-tRNA(Met). ATP + L-Selenomethionine + tRNA(Met) <=> AMP + Diphosphate + Selenomethionyl-tRNA(Met) (R04773, EC 6.1.1.10). Catalysed by methionyl-tRNA synthetase: metG (LNP04_00085).
  Selenite => Hydrogen selenide. Hydrogen selenide + 3 NADP+ + 3 H2O <=> Selenite + 3 NADPH + 5 H+ (R03596, EC 1.8.1.9). Catalysed by thioredoxin reductase (NADPH): trxB (LNP04_00620), LNP04_15630.
  Methylselenic acid => Methaneselenol. 2 NADPH + 2 H+ + Methylselenic acid <=> 2 NADP+ + 2 H2O + Methaneselenol (R09372, EC 1.8.1.9). Catalysed by thioredoxin reductase (NADPH): trxB, LNP04_15630.
